One subsystem of AGORA2 Bradyrhizobium japonicum USDA 6, a genome-scale metabolic model of Bradyrhizobium japonicum USDA 6, version 2.01: 12 reactions and 13 genes.

1. glycogen synthase (ADPGlc), EC 2.4.1.21
   ADP alpha-D-glucoside(2-) -> ADP + Glycogen + H+  (cytosol)
   Genes: g.23376.CDS.3780 or g.23376.CDS.6962

2. glycogen phosphorylase
   Glycogen + phosphate -> D-Glucose 1-phosphate  (cytosol)
   Genes: g.23376.CDS.8616

3. 3 phospho D glyceroyl phosphate alpha D glucose 1 phosphate 6 phosphotransferase
   3-Phospho-D-glyceroyl phosphate + D-Glucose 1-phosphate <-> 3-Phospho-D-glycerate + Alpha-D-Glucose 1,6-bisphosphate  (cytosol)
   Genes: g.23376.CDS.7049

4. Glucose-1-phosphate cytidylyltransferase (EC 2.7.7.33)
   CTP + D-Glucose 1-phosphate + H+ <-> CDPglucose + Diphosphate  (cytosol)
   Genes: g.23376.CDS.2948

5. Amylomaltase (maltotriose), EC 2.4.1.25
   Maltose + maltotriose -> D-glucose + Maltotetraose  (cytosol)
   Genes: g.23376.CDS.2578

6. Amylomaltase (maltotetraose), EC 2.4.1.25
   Maltose + Maltotetraose -> D-glucose + maltopentaose  (cytosol)
   Genes: g.23376.CDS.2578

7. Amylomaltase (maltopentaose), EC 2.4.1.25
   Maltose + maltopentaose -> D-glucose + Maltohexaose  (cytosol)
   Genes: g.23376.CDS.2578

8. Amylomaltase (maltohexaose), EC 2.4.1.25
   Maltose + Maltohexaose -> D-glucose + maltoheptaose  (cytosol)
   Genes: g.23376.CDS.2578

9. maltose trehalose isomerase, EC 5.4.99.16
   Trehalose <-> Maltose  (cytosol)
   Genes: (g.23376.CDS.84 or g.23376.CDS.2716) or (g.23376.CDS.6815 or g.23376.CDS.6199)

10. trehalose-6-phosphate hydrolase, EC 3.2.1.93
   H2O + alpha,alpha-Trehalose 6-phosphate -> D-Glucose 6-phosphate + D-glucose  (cytosol)
   Genes: g.23376.CDS.233

11. alpha,alpha-trehalose-phosphate synthase (UDP-forming), EC 2.4.1.15
   D-Glucose 6-phosphate + UDPglucose -> H+ + alpha,alpha-Trehalose 6-phosphate + UDP  (cytosol)
   Genes: g.23376.CDS.7

12. trehalose-phosphatase, EC 3.1.3.12
   H2O + alpha,alpha-Trehalose 6-phosphate -> phosphate + Trehalose  (cytosol)
   Genes: g.23376.CDS.459

Genes: g.23376.CDS.2578, g.23376.CDS.7049, g.23376.CDS.2948, g.23376.CDS.8616, g.23376.CDS.3780, g.23376.CDS.6962, g.23376.CDS.84, g.23376.CDS.2716, g.23376.CDS.6815, g.23376.CDS.6199, g.23376.CDS.233, g.23376.CDS.459, g.23376.CDS.7

Subsystem: Starch and sucrose metabolism